Pathway: Bacterial secretion system - Staphylococcus aureus subsp. aureus JKD6159 (CA-MRSA)
KEGG pathway suj03070
Organism: Staphylococcus aureus subsp. aureus JKD6159 (CA-MRSA) (Prokaryotes > Bacteria > Bacilli > Staphylococcus)
Projected from a reference pathway through KEGG orthologs, so not all of it need apply to this organism.
Class: Environmental Information Processing > Membrane transport

Genes:
- secDF (SAA6159_01569): protein translocase subunit SecDF [K12257]
- secE (SAA6159_00488): preprotein translocase subunit SecE [K03073]
- secG (SAA6159_00735): preprotein translocase subunit SecG [K03075]
- secY (SAA6159_02137): preprotein translocase subunit SecY [K03076]
- secY2 (SAA6159_02549): accessory Sec system protein translocase subunit SecY2 [K03076]
- yajC (SAA6159_01570): preprotein translocase subunit YajC [K03210]
- yidC (SAA6159_02004): membrane protein insertase YidC [K03217]
- secA (SAA6159_00708): preprotein translocase subunit SecA [K03070; EC 7.4.2.8]
- secA2 (SAA6159_02545): accessory Sec system translocase SecA2 [K03070; EC 7.4.2.8]
- ftsY (SAA6159_01088): signal recognition particle-docking protein FtsY [K03110]
- ffh (SAA6159_01090): signal recognition particle protein [K03106; EC 3.6.5.4]
- SAA6159_00321: twin-arginine translocase TatA/TatE family subunit [K03116]
- tatC (SAA6159_00320): twin-arginine translocase subunit TatC [K03118]
